Pyruvate metabolism in Bacteroides fragilis YCH46
Subsystem of 295405.11 (emmamglass/PATHGENN), a genome-scale metabolic model of Bacteroides fragilis YCH46. It holds 14 reactions and 21 genes.
The model file names no subsystems; reactions are grouped by the subsystem or pathway that their identifiers have in BiGG, VMH, KEGG or MetaCyc, so a group may be only a fragment of its pathway.
Gene identifiers with a prefix, such as nda:Ndas_1707, appear to be sequence matches in KEGG and can belong to other species.

1. Glyoxalase Ii (rxn33079_c), EC 3.1.2.6
   (R)-S-Lactoylglutathione + H2O <-> GSH + D-Lactate + H+  (cytosol)
   Genes: nda:Ndas_1707 or sul:SYO3AOP1_1739 or paej:H70737_11670 or bfr:BF2026 or bcel:BcellWH2_00530

2. (R)-S-Lactoylglutathione methylglyoxal-lyase (isomerizing) (rxn38132_c), EC 4.4.1.5
   (R)-S-Lactoylglutathione <-> 2-Oxopropanal + GSH  (cytosol)
   Genes: bfr:BF1450 or haxi:HAALTHF_01000n or bfr:BF2387

3. D-Lactate Dehydrogenase (rxn34235_c), EC 1.1.1.28
   NAD + D-Lactate <-> NADH + Pyruvate + H+  (cytosol)
   Genes: bfr:BF1459

4. Malate Dehydrogenase (Oxaloacetate Decarboxylating) (Nadp+) (rxn27983_c), EC 1.1.1.40
   L-Malate + NADP <-> NADPH + CO2 + Pyruvate  (cytosol)
   Genes: bfr:BF3605

5. Ppdk (rxn20655_c), EC 2.7.9.1
   ATP + Phosphate + Pyruvate -> PPi + AMP + Phosphoenolpyruvate + 2 H+  (cytosol)
   Genes: bfr:BF2538

6. NTP:pyruvate O2-phosphotransferase (rxn01667_c), EC 2.7.1.40
   NTP + Pyruvate <-> NDP + Phosphoenolpyruvate + H+  (cytosol)
   Genes: bfr:BF4482

7. Pyruvate Formate Lyase (rxn34258_c), EC 2.3.1.54
   CoA + Pyruvate <-> Acetyl-CoA + Formate  (cytosol)
   Genes: bfr:BF4383 or bfr:BF1339

8. Acetyl Adenylate:Coa Acetyltransferase (rxn33484_c), EC 6.2.1.1
   CoA + Acetyl adenylate <-> AMP + Acetyl-CoA + H+  (cytosol)
   Genes: ruk:A4V00_09210 or bfr:BF0528

9. Acetyl-CoA hydrolase (rxn30335_c), EC 3.1.2.1
   H2O + Acetyl-CoA -> CoA + Acetate + H+  (cytosol)
   Genes: dat:HRM2_15970

10. ATP:acetate adenylyltransferase (rxn32413_c), EC 6.2.1.1
   ATP + Acetate -> Acetyl adenylate + PPi  (cytosol)
   Genes: ruk:A4V00_09210 or bfr:BF0528

11. Pyruvate:Ubiquinone Oxidoreductase (rxn02253_c), EC 1.2.5.1
   Ferricytochrome b1 + H2O + Pyruvate <-> Ferrocytochrome b1 + CO2 + Acetate + 2 H+  (cytosol)
   Genes: bfr:BF3389

12. ATP:pyruvate, water phosphotransferase (rxn33266_c), EC 2.7.9.2
   H2O + ATP + Pyruvate -> Phosphate + AMP + Phosphoenolpyruvate + 3 H+  (cytosol)
   Genes: tmt:Tmath_0195

13. 'malic' enzyme (rxn37872_c), EC 1.1.1.38, 1.1.1.39
   NAD + L-Malate <-> NADH + CO2 + Pyruvate  (cytosol)
   Genes: cyi:CBM981_0512

14. Oxaloacetate Carboxy-Lyase (Pyruvate-Forming) (rxn00162_c), EC 1.1.1.38, 1.1.1.40, 4.1.1.112
   Oxaloacetate + H+ -> CO2 + Pyruvate  (cytosol)
   Genes: bfr:BF2938